Pentose and glucuronate interconversions in Lactobacillus delbrueckii subsp. bulgaricus
Subsystem of Lactobacillus delbrueckii subsp. bulgaricus ATCC BAA-365 (Tjmoutinho/Lactobacillus), a genome-scale metabolic model of Lactobacillus delbrueckii subsp. bulgaricus. It holds 5 reactions and 5 genes.
The model file names no subsystems; reactions are grouped by the subsystem or pathway that their identifiers have in BiGG, VMH, KEGG or MetaCyc, so a group may be only a fragment of its pathway.

1. D-xylose aldose-ketose-isomerase (rxn01044_c), EC 5.3.1.5
   Xylose <-> D-Lyxulose  (cytosol)
   Genes: 321956_._7_._peg_._624

2. UTP:alpha-D-glucose-1-phosphate uridylyltransferase (rxn00213_c), EC 2.7.7.9
   UTP + Glucose-1-phosphate <-> PPi + UDP-glucose  (cytosol)
   Genes: 321956_._7_._peg_._495

3. L-Arabitol:NADP+ 1-oxidoreductase (rxn01291_c), EC 1.1.1.21
   NADP + L-Lyxitol <-> NADPH + H+ + L-Arabinose  (cytosol)
   Genes: 321956_._7_._peg_._75

4. L-Arabinose aldose-ketose-isomerase (rxn01292_c), EC 5.3.1.4
   L-Arabinose <-> L-Ribulose  (cytosol)
   Genes: 321956_._7_._peg_._47

5. L-xylulose 1-phosphate glycolaldehyde-lyase (glycerone-phosphate-forming) (rxn01308_c), EC 4.1.2.19
   L-Xylulose 1-phosphate <-> Glycerone-phosphate + Glycolaldehyde  (cytosol)
   Genes: 321956_._7_._peg_._474

Genes: 321956_._7_._peg_._47, 321956_._7_._peg_._624, 321956_._7_._peg_._495, 321956_._7_._peg_._75, 321956_._7_._peg_._474